# Phosphatidylcholine Biosynthesis PC(18:1(11Z)/22:0) (SMP0086909, PW087928)

Organism: Rattus norvegicus
Category: Metabolite Pathway / Metabolic
Propagated by homology from PW015281

## Steps
1. PS(18:1(11Z)/22:0) => Carbon dioxide + PE(18:1(11Z)/22:0); enzyme: Phosphatidylserine decarboxylase proenzyme, mitochondrial (Pisd)
2. Transport: PE(18:1(11Z)/22:0) [Endoplasmic Reticulum Membrane] => PE(18:1(11Z)/22:0) [Mitochondrial membrane]
3. Transport: PE(18:1(11Z)/22:0) [Mitochondrial Inner Membrane] => PE(18:1(11Z)/22:0) [Mitochondrial membrane]
4. PE(18:1(11Z)/22:0) + S-Adenosylmethionine => PE-NMe(18:1(11Z)/22:0) + S-Adenosylhomocysteine; enzyme: Phosphatidylethanolamine N-methyltransferase (Pemt)
5. PE-NMe(18:1(11Z)/22:0) + S-Adenosylmethionine => S-Adenosylhomocysteine + PE-NMe2(18:1(11Z)/22:0); enzyme: Phosphatidylethanolamine N-methyltransferase (Pemt); EC 2.1.1.71
6. PE-NMe2(18:1(11Z)/22:0) + S-Adenosylmethionine => S-Adenosylhomocysteine + PC(18:1(11Z)/22:0); enzyme: Phosphatidylethanolamine N-methyltransferase (Pemt); EC 2.1.1.71
7. Transport: PC(18:1(11Z)/22:0) [Endoplasmic Reticulum Membrane] => PC(18:1(11Z)/22:0) [Mitochondrial membrane]
8. Ethanolamine + Adenosine triphosphate => Adenosine diphosphate + Hydrogen Ion + O-Phosphoethanolamine; enzyme: Choline/ethanolamine kinase (Chka); EC 2.7.1.82
9. Cytidine triphosphate + O-Phosphoethanolamine => CDP-Ethanolamine + Pyrophosphate; enzyme: Ethanolamine-phosphate cytidylyltransferase (Pcyt2); EC 2.7.7.14
10. CDP-Ethanolamine + DG(18:1(11Z)/22:0/0:0) => Cytidine monophosphate + PE(18:1(11Z)/22:0); enzyme: Cholinephosphotransferase 1 (Chpt1)
11. Choline + Adenosine triphosphate => Adenosine diphosphate + Phosphorylcholine; enzyme: Choline/ethanolamine kinase (Chka)
12. Cytidine triphosphate + Phosphorylcholine => CDP-Choline + Pyrophosphate; enzyme: Choline-phosphate cytidylyltransferase (Pcyt1a); EC 2.7.7.15
13. DG(18:1(11Z)/22:0/0:0) + CDP-Choline => Cytidine monophosphate + Hydrogen Ion + PC(18:1(11Z)/22:0); enzyme: Cholinephosphotransferase 1 (Chpt1)

## Proteins
Phosphatidylethanolamine N-methyltransferase (Pemt, Q08388); Phosphatidylserine decarboxylase proenzyme, mitochondrial (Pisd, D3ZAW2); Choline-phosphate cytidylyltransferase A (Pcyt1a, P19836); Ethanolamine-phosphate cytidylyltransferase (Pcyt2, O88637); Choline kinase alpha (Chka, Q01134); Cholinephosphotransferase 1 (Chpt1, Q66H21)

## Metabolites
Adenosine diphosphate; Adenosine triphosphate; CDP-Choline; CDP-Ethanolamine; Carbon dioxide; Choline; Cytidine monophosphate; Cytidine triphosphate; DG(18:1(11Z)/22:0/0:0); Ethanolamine; Hydrogen Ion; O-Phosphoethanolamine; PC(18:1(11Z)/22:0); PE(18:1(11Z)/22:0); PE-NMe(18:1(11Z)/22:0); PE-NMe2(18:1(11Z)/22:0); PS(18:1(11Z)/22:0); Phosphorylcholine; Pyrophosphate; S-Adenosylhomocysteine; S-Adenosylmethionine

## Description
Phosphatidylcholines (PC) are a class of phospholipids that incorporate a phosphocholine headgroup into a diacylglycerol backbone. They are the most abundant phospholipid in eukaryotic cell membranes and has both structural and signalling roles. In eukaryotes, there exist two phosphatidylcholine biosynthesis pathways: the Kennedy pathway and the methylation pathway. The Kennedy pathway begins with the direct phosphorylation of free choline into phosphocholine followed by conversion into CDP-choline and subsequently phosphatidylcholine. It is the major synthesis route in animals. The methylation pathway involves the 3 successive methylations of phosphatidylethanolamine to form phosphatidylcholine. The first reaction of the Kennedy pathway involves the cytosol-localized enzyme choline/ethanolamine kinase catalyzing the conversion of choline into phosphocholine. Second, choline-phosphate cytidylyltransferase, localized to the endoplasmic reticulum membrane, catalyzes the conversion of phosphocholine to CDP-choline. Last, choline/ethanolaminephosphotransferase catalyzes phosphatidylcholine biosynthesis from CDP-choline. It requires either magnesium or manganese ions as cofactors. A parallel Kennedy pathway forms phosphatidylethanolamine from ethanolamine - the only difference being a different enzyme, ethanolamine-phosphate cytidylyltransferase, catalyzing the second step. Phosphatidylethanolamine is also synthesized from phosphatidylserine in the mitochondrial membrane by phosphatidylserine decarboxylase. Phosphatidylethanolamine funnels into the methylation pathway in which phosphatidylethanolamine N-methyltransferase (PEMT) then catalyzes three sequential N-methylation steps to convert phosphatidylethanolamine to phosphatidylcholine. PEMT uses S-adenosyl-L-methionine as a methyl donor.

## References
PMID 10493918, PMID 15489334, PMID 22673903, PMID 2166941, PMID 8381041